One subsystem of Path2Models BMID000000140483, a genome-scale metabolic model of Yersinia pseudotuberculosis serotype IB (strain PB1/+): 31 reactions and 47 genes.
The model assigns no subsystems; reactions are grouped by the KEGG pathway of their KEGG reaction, so a group may be only a fragment of its pathway. Arrows are two-way because the pipeline did not curate directions.

1. L-serine hydro-lyase [adding 1-C-(indol-3-yl)glycerol 3-phosphate; L-tryptophan and glyceraldehyde-3-phosphate-forming], EC 4.2.1.20
   H2O + D-glyceraldehyde 3-phosphate + L-tryptophan zwitterion <-> L-serine + (1S,2R)-1-C-(indol-3-yl)glycerol 3-phosphate(2-)  (intracellular)
   Genes: YPTS_2196 or YPTS_2197 or MetaCyc_GHIH_2321_MONOMER or MetaCyc_GHIH_2320_MONOMER

2. (1S,2R)-1-C-(indol-3-yl)glycerol 3-phosphate D-glyceraldehyde-3-phosphate-lyase, EC 4.1.2.8, 4.2.1.20
   indole + D-glyceraldehyde 3-phosphate <-> (1S,2R)-1-C-(indol-3-yl)glycerol 3-phosphate(2-)  (intracellular)
   Genes: YPTS_2196 or MetaCyc_GHIH_2320_MONOMER

3. 1-(2-Carboxyphenylamino)-1-deoxy-D-ribulose-5-phosphate carboxy-lyase(cyclizing), EC 4.1.1.48
   H(+) + 1-(2-carboxylatophenylamino)-1-deoxy-D-ribulose 5-phosphate(3-) <-> CO(2) + H2O + (1S,2R)-1-C-(indol-3-yl)glycerol 3-phosphate(2-)  (intracellular)
   Genes: YPTS_2198 or MetaCyc_GHIH_2322_MONOMER

4. prephenate hydro-lyase (decarboxylating; phenylpyruvate-forming), EC 1.3.1.12, 4.2.1.51, 4.2.1.91
   H(+) + prephenate <-> CO(2) + H2O + keto-phenylpyruvate  (intracellular)
   Genes: YPTS_0823 or YPTS_0881 or MetaCyc_GHIH_990_MONOMER or MetaCyc_GHIH_927_MONOMER

5. L-arogenate hydro-lyase (decarboxylating; L-phenylalanine-forming), EC 4.2.1.51, 4.2.1.91
   H(+) + L-arogenate(1-) <-> CO(2) + H2O + L-phenylalanine  (intracellular)
   Genes: YPTS_0823 or YPTS_0881

6. Prephenate:NAD+ oxidoreductase(decarboxylating), EC 1.3.1.12, 1.3.1.43, 1.3.1.52
   prephenate + NAD(+) <-> NADH(2-) + CO(2) + 3-(4-hydroxyphenyl)pyruvate  (intracellular)
   Genes: YPTS_0878 or MetaCyc_GHIH_987_MONOMER

7. L-tyrosine:2-oxoglutarate aminotransferase, EC 2.6.1.1, 2.6.1.5, 2.6.1.57, 2.6.1.9
   2-oxoglutarate + L-tyrosine zwitterion <-> 3-(4-hydroxyphenyl)pyruvate + L-glutamate  (intracellular)
   Genes: YPTS_1536 or YPTS_1669 or YPTS_0400 or MetaCyc_GHIH_498_MONOMER

8. Prephenate:NADP+ oxidoreductase(decarboxylating), EC 1.3.1.13, 1.3.1.43
   CO(2) + 3-(4-hydroxyphenyl)pyruvate + NADPH <-> NADP(+) + prephenate  (intracellular)
   Genes: YPTS_0878 or MetaCyc_GHIH_987_MONOMER

9. Shikimate:NADP+ 3-oxidoreductase, EC 1.1.1.25, 1.1.1.282
   H(+) + NADPH + 3-Dehydroshikimate <-> NADP(+) + shikimate  (intracellular)
   Genes: YPTS_2538 or YPTS_3852 or MetaCyc_GHIH_2665_MONOMER or MetaCyc_GHIH_3993_MONOMER

10. ATP:shikimate 3-phosphotransferase, EC 2.7.1.71
   H(+) + 3-phosphoshikimate + ADP <-> ATP + shikimate  (intracellular)
   Genes: YPTS_0952 or YPTS_3945 or MetaCyc_GHIH_1062_MONOMER or MetaCyc_GHIH_4086_MONOMER

11. Shikimate:pyrroloquinoline-quinone 3-oxidoreductase, EC 1.1.5.8, 1.1.99.25
   3-Dehydroshikimate + pyrroloquinoline quinol(3-) <-> pyrroloquinoline quinone + shikimate  (intracellular)
   Genes: YPTS_2538 or YPTS_3852

12. shikimate:NAD+ 3-oxidoreductase, EC 1.1.1.-, 1.1.1.25, 1.1.1.282
   H(+) + NADH(2-) + 3-Dehydroshikimate <-> shikimate + NAD(+)  (intracellular)
   Genes: YPTS_2538 or YPTS_3852

13. L-phenylalanine:NAD+ oxidoreductase (deaminating), EC 1.4.1.20, 1.4.1.9
   H2O + NAD(+) + L-phenylalanine <-> H(+) + NADH(2-) + NH4(+) + keto-phenylpyruvate  (intracellular)
   Genes: YPTS_0400 or YPTS_1536 or YPTS_1669

14. chorismate pyruvate-lyase (amino-accepting; anthranilate-forming), EC 4.1.3.27
   H(+) + anthranilate + H2O + pyruvate <-> NH4(+) + chorismate(2-)  (intracellular)
   Genes: YPTS_2200 or YPTS_2201

15. 5-O-(1-Carboxyvinyl)-3-phosphoshikimate phosphate-lyase (chorismate-forming), EC 4.2.3.5
   chorismate(2-) + phosphate <-> 5-O-(1-carboxylatovinyl)-3-phosphonatoshikimate  (intracellular)
   Genes: YPTS_2727 or MetaCyc_GHIH_2854_MONOMER

16. Phosphoenolpyruvate:3-phosphoshikimate 5-O-(1-carboxyvinyl)-transferase, EC 2.5.1.19
   3-phosphoshikimate + phosphoenolpyruvate <-> 5-O-(1-carboxylatovinyl)-3-phosphonatoshikimate + phosphate  (intracellular)
   Genes: YPTS_1516 or MetaCyc_GHIH_1635_MONOMER

17. Chorismate pyruvate-lyase (amino-accepting), EC 4.1.3.27
   H(+) + anthranilate + pyruvate + L-glutamate <-> chorismate(2-) + L-glutamine zwitterion  (intracellular)
   Genes: YPTS_2200 or YPTS_2201 or MetaCyc_GHIH_487_MONOMER

18. Chorismate pyruvatemutase, EC 5.4.99.5
   chorismate(2-) <-> prephenate  (intracellular)
   Genes: YPTS_0878 or YPTS_0881 or YPTS_1478 or MetaCyc_GHIH_1597_MONOMER

19. L-arogenate:2-oxoglutarate aminotransferase, EC 2.6.1.57, 2.6.1.78
   oxaloacetate + L-arogenate(1-) <-> L-aspartate(1-) + prephenate  (intracellular)
   Genes: YPTS_0400

20. L-arogenate:2-oxoglutarate aminotransferase, EC 2.6.1.79
   2-oxoglutarate + L-arogenate(1-) <-> prephenate + L-glutamate  (intracellular)
   Genes: YPTS_0400

21. L-Phenylalanine:2-oxoglutarate aminotransferase, EC 2.6.1.1, 2.6.1.24, 2.6.1.42, 2.6.1.5, 2.6.1.57, 2.6.1.58, 2.6.1.60, 2.6.1.7, 2.6.1.9
   2-oxoglutarate + L-phenylalanine <-> keto-phenylpyruvate + L-glutamate  (intracellular)
   Genes: YPTS_0400 or YPTS_1669 or YPTS_1536 or MetaCyc_GHIH_498_MONOMER or MetaCyc_GHIH_1655_MONOMER

22. L-Phenylalanine:oxygen oxidoreductase (deaminating), EC 1.4.3.2
   H2O + dioxygen + L-phenylalanine <-> NH4(+) + keto-phenylpyruvate + hydrogen peroxide  (intracellular)
   Genes: YPTS_0400 or YPTS_1536 or YPTS_1669

23. L-Tyrosine:oxygen oxidoreductase (deaminating), EC 1.4.3.2
   H(+) + H2O + dioxygen + L-tyrosine zwitterion <-> H(+) + NH4(+) + 3-(4-hydroxyphenyl)pyruvate + hydrogen peroxide  (intracellular)
   Genes: YPTS_0400 or YPTS_1536 or YPTS_1669

24. L-tyrosine:pyruvate aminotransferase, EC 2.6.1.58
   pyruvate + L-tyrosine zwitterion <-> 3-(4-hydroxyphenyl)pyruvate + L-alanine zwitterion  (intracellular)
   Genes: YPTS_0400 or YPTS_1536 or YPTS_1669

25. L-phenylalanine:pyruvate aminotransferase, EC 2.6.1.58
   pyruvate + L-phenylalanine <-> keto-phenylpyruvate + L-alanine zwitterion  (intracellular)
   Genes: YPTS_0400 or YPTS_1536 or YPTS_1669

26. L-serine hydro-lyase (adding indole; L-tryptophan-forming), EC 4.2.1.122, 4.2.1.20
   H2O + L-tryptophan zwitterion <-> indole + L-serine  (intracellular)
   Genes: YPTS_2197 or YPTS_2196 or MetaCyc_GHIH_2321_MONOMER

27. Phosphoenolpyruvate:D-erythrose-4-phosphate C-(1-carboxyvinyl)transferase (phosphate hydrolysing, 2-carboxy-2-oxoethyl-forming), EC 2.5.1.54, 4.1.2.15
   H2O + D-erythrose 4-phosphate(2-) + phosphoenolpyruvate <-> 7-phospho-2-dehydro-3-deoxy-D-arabino-heptonate + phosphate  (intracellular)
   Genes: YPTS_0877 or YPTS_1243 or YPTS_2395 or MetaCyc_GHIH_986_MONOMER or MetaCyc_GHIH_1361_MONOMER or MetaCyc_GHIH_2522_MONOMER

28. 2-Dehydro-3-deoxy-D-arabino-heptonate 7-phosphate phosphate-lyase (cyclyzing), EC 4.2.3.4, 4.6.1.3
   (-)-3-dehydroquinate + phosphate <-> 7-phospho-2-dehydro-3-deoxy-D-arabino-heptonate  (intracellular)
   Genes: YPTS_3944 or MetaCyc_GHIH_4085_MONOMER

29. N-(5-Phospho-D-ribosyl)anthranilate:pyrophosphate phosphoribosyl-transferase, EC 2.4.2.18
   anthranilate + 5-phosphoribosyl diphosphate <-> diphosphate(3-) + N-(5-phosphonato-beta-D-ribosyl)anthranilate  (intracellular)
   Genes: YPTS_2199 or MetaCyc_GHIH_2324_MONOMER or MetaCyc_GHIH_2323_MONOMER

30. N-(5-Phospho-beta-D-ribosyl)anthranilate ketol-isomerase, EC 5.3.1.24
   N-(5-phosphonato-beta-D-ribosyl)anthranilate <-> 1-(2-carboxylatophenylamino)-1-deoxy-D-ribulose 5-phosphate(3-)  (intracellular)
   Genes: YPTS_2198 or MetaCyc_GHIH_2322_MONOMER

31. 3-Dehydroquinate hydro-lyase, EC 4.2.1.10
   H2O + 3-Dehydroshikimate <-> (-)-3-dehydroquinate  (intracellular)
   Genes: YPTS_3757 or MetaCyc_GHIH_3897_MONOMER

Genes: YPTS_2196, YPTS_2197, MetaCyc_GHIH_2321_MONOMER, MetaCyc_GHIH_2320_MONOMER, YPTS_1536, YPTS_1669, YPTS_0400, MetaCyc_GHIH_498_MONOMER, MetaCyc_GHIH_1655_MONOMER, YPTS_0877, YPTS_1243, YPTS_2395, MetaCyc_GHIH_986_MONOMER, MetaCyc_GHIH_1361_MONOMER, MetaCyc_GHIH_2522_MONOMER, YPTS_2727, MetaCyc_GHIH_2854_MONOMER, YPTS_2198, MetaCyc_GHIH_2322_MONOMER, YPTS_2199, MetaCyc_GHIH_2324_MONOMER, MetaCyc_GHIH_2323_MONOMER, YPTS_2200, YPTS_2201, MetaCyc_GHIH_487_MONOMER, YPTS_0878, YPTS_0881, YPTS_1478, MetaCyc_GHIH_1597_MONOMER, YPTS_0823, MetaCyc_GHIH_990_MONOMER, MetaCyc_GHIH_927_MONOMER, MetaCyc_GHIH_987_MONOMER, YPTS_1516, MetaCyc_GHIH_1635_MONOMER, YPTS_0952, YPTS_3945, MetaCyc_GHIH_1062_MONOMER, MetaCyc_GHIH_4086_MONOMER, YPTS_2538, YPTS_3852, MetaCyc_GHIH_2665_MONOMER, MetaCyc_GHIH_3993_MONOMER, YPTS_3757, MetaCyc_GHIH_3897_MONOMER, YPTS_3944, MetaCyc_GHIH_4085_MONOMER

Subsystem: Phenylalanine, tyrosine and tryptophan biosynthesis